Valine, leucine and isoleucine degradation in Limosilactobacillus reuteri
Subsystem of Lactobacillus reuteri strain 1366 (Tjmoutinho/Lactobacillus), a genome-scale metabolic model of Limosilactobacillus reuteri. It holds 6 reactions and 2 genes.
The model file names no subsystems; reactions are grouped by the subsystem or pathway that their identifiers have in BiGG, VMH, KEGG or MetaCyc, so a group may be only a fragment of its pathway.

1. (2S,3S)-3-hydroxy-2-methylbutanoyl-CoA:NAD+ oxidoreductase, EC 1.1.1.178, 1.1.1.35
   NAD + 2-methyl-3-hydroxy-butyryl-CoA <-> NADH + H+ + 2-Methylacetoacetyl-CoA  (cytosol)
   Genes: 1598_._291_._peg_._512 or 1598_._291_._peg_._512

2. acetyl-CoA:propanoyl-CoA 2-C-acetyltransferase, EC 2.3.1.16, 2.3.1.9
   Acetyl-CoA + Propionyl-CoA <-> CoA + 2-Methylacetoacetyl-CoA  (cytosol)
   Genes: 1598_._291_._peg_._660

3. L-Isoleucine:2-oxoglutarate aminotransferase, EC 2.6.1.42
   2-Oxoglutarate + L-Isoleucine -> L-Glutamate + 3MOP  (cytosol)

4. (S)-3-Hydroxy-3-methylglutaryl-CoA hydro-lyase (trans-3-methylglutaconyl-CoA-forming), EC 4.2.1.18
   HMG-CoA -> H2O + 3-Methylglutaconyl-CoA  (cytosol)

5. 3-Methylcrotonoyl-CoA:carbon-dioxide ligase (ADP-forming), EC 6.4.1.4
   ADP + Phosphate + H+ + 3-Methylglutaconyl-CoA -> ATP + H2CO3 + Dimethylacryloyl-CoA  (cytosol)

6. (2S,3S)-3-Hydroxy-2-methylbutanoyl-CoA hydro-liase, EC 4.2.1.17
   2-methyl-3-hydroxy-butyryl-CoA -> H2O + Tiglyl-CoA  (cytosol)